One subsystem of AGORA2 Enterococcus faecalis DAPTO 512, a genome-scale metabolic model of Enterococcus faecalis DAPTO 512, version 2.01: 6 reactions and 15 genes.

1. S-Alkyl-L-cysteine S-oxide alkyl-sulfenate-lyase
   S-Alkyl-L-cysteine S-oxide <-> 2-aminoacrylic acid + Alkyl sulfenate  (cytosol)
   Genes: HMPREF9492_RS07905 or HMPREF9492_RS04185

2. thiol-containing-reductant:hydroperoxide oxidoreductase
   2 Aryl thiol + Hydroperoxide <-> Water + alcohol + Oxidized thiol-containing reductant (R-S-S-R)  (cytosol)
   Genes: WP_002386234.1 or WP_002356396.1

3. 2-mercaptoethanesulfonate,acetoacetate:NADP+ oxidoreductase
   Acetoacetate + Coenzyme M + Nicotinamide adenine dinucleotide phosphate <-> Carbon dioxide + Nicotinamide adenine dinucleotide phosphate - reduced + 2-(2-Oxopropylthio)ethanesulfonate  (cytosol)
   Genes: WP_002369499.1

4. S-Methyl-3-phospho-1-thio-D-glycerate phosphohydrolase
   Water + S-Methyl-3-phospho-1-thio-D-glycerate <-> proton + S-Methyl-1-thio-D-glycerate + hydrogenphosphate  (cytosol)
   Genes: HMPREF9492_RS03995 or WP_002364868.1

5. Thioredoxin reductase (EC 1.8.1.9)
   proton + Nicotinamide adenine dinucleotide phosphate - reduced + Oxidized thioredoxin <-> Nicotinamide adenine dinucleotide phosphate + Reduced thioredoxin  (cytosol)
   Genes: WP_002368810.1 or HMPREF9492_RS04170 or HMPREF9492_RS11540

6. Thiosulfate thiol sulfurtransferase
   2 Reduced glutathione + thiosulfate(2-) <-> Oxidized glutathione + Hydrogen sulfide + Sulfite  (cytosol)
   Genes: WP_002356959.1 or HMPREF9492_RS14450 or HMPREF9492_RS16240 or WP_002368984.1 or WP_002360007.1

Genes: HMPREF9492_RS07905, HMPREF9492_RS04185, WP_002386234.1, WP_002356396.1, WP_002369499.1, HMPREF9492_RS03995, WP_002364868.1, WP_002368810.1, HMPREF9492_RS04170, HMPREF9492_RS11540, WP_002356959.1, HMPREF9492_RS14450, HMPREF9492_RS16240, WP_002368984.1, WP_002360007.1

Subsystem: Sulfur metabolism